Cardiolipin Biosynthesis CL(18:0/18:4(6Z,9Z,12Z,15Z)/20:3(11Z,14Z,17Z)/22:5(7Z,10Z,13Z,16Z,19Z)) (SMP0290286)

Organism: Mus musculus
Category: Metabolite Pathway / Metabolic

Description:
Cardiolipin (CL) is an important component of the inner mitochondrial membrane where it constitutes about 20% of the total lipid composition. It is essential for the optimal function of numerous enzymes that are involved in mitochondrial energy metabolism (Wikipedia). Cardiolipin biosynthesis occurs mainly in the mitochondria, but there also exists an alternative synthesis route for CDP-diacylglycerol that takes place in the endoplasmic reticulum. This second route may supplement this pathway. All membrane-localized enzymes are coloured dark green in the image. First, dihydroxyacetone phosphate (or glycerone phosphate) from glycolysis is used by the cytosolic enzyme glycerol-3-phosphate dehydrogenase [NAD(+)] to synthesize sn-glycerol 3-phosphate. Second, the mitochondrial outer membrane enzyme glycerol-3-phosphate acyltransferase esterifies an acyl-group to the sn-1 position of sn-glycerol 3-phosphate to form 1-acyl-sn-glycerol 3-phosphate (lysophosphatidic acid or LPA). Third, the enzyme 1-acyl-sn-glycerol-3-phosphate acyltransferase converts LPA into phosphatidic acid (PA or 1,2-diacyl-sn-glycerol 3-phosphate) by esterifying an acyl-group to the sn-2 position of the glycerol backbone. PA is then transferred to the inner mitochondrial membrane to continue cardiolipin synthesis. Fourth, magnesium-dependent phosphatidate cytidylyltransferase catalyzes the conversion of PA into CDP-diacylglycerol. Fifth, CDP-diacylglycerol--glycerol-3-phosphate 3-phosphatidyltransferase synthesizes phosphatidylglycerophosphate (PGP). Sixth, phosphatidylglycerophosphatase and protein-tyrosine phosphatase dephosphorylates PGP to form phosphatidylglycerol (PG). Last, cardiolipin synthase catalyzes the synthesis of cardiolipin by transferring a phosphatidyl group from a second CDP-diacylglycerol to PG. It requires a divalent metal cation cofactor.

Reactions among these elements:
1. Dihydroxyacetone phosphate + NADH => Glycerol 3-phosphate + NAD; catalyst: Glycerol-3-phosphate dehydrogenase [NAD(+)], cytoplasmic (Gpd1)
2. LysoPA(18:0/0:0) + Stearidonoyl-CoA => Coenzyme A + PA(18:0/18:4(6Z,9Z,12Z,15Z)); catalyst: 1-Acyl-sn-glycerol-3-phosphate acyltransferase epsilon

Proteins:
Glycerol-3-phosphate dehydrogenase [NAD(+)], cytoplasmic (Gpd1, P13707); Glycerol-3-phosphate dehydrogenase [NAD(+)], cytoplasmic (Gpd1, Q5DTS5); 1-Acyl-sn-glycerol-3-phosphate acyltransferase epsilon (Agpat5, Q9D1E8); 1-acyl-sn-glycerol-3-phosphate acyltransferase epsilon (Agpat5, Q8CGN6); Phosphatidate cytidylyltransferase 2 (Cds2, Q99L43); Phosphatidate cytidylyltransferase 2 (Cds2, Q6NSU1); CDP-diacylglycerol--glycerol-3-phosphate 3-phosphatidyltransferase, mitochondrial (Pgs1, Q8BHF7); CDP-diacylglycerol--glycerol-3-phosphate 3-phosphatidyltransferase, mitochondrial (Pgs1, Q8R4R7); Phosphatidylglycerophosphatase and protein-tyrosine phosphatase 1 (Ptpmt1, Q66GT5); Phosphatidylglycerophosphatase and protein-tyrosine phosphatase 1 (Ptpmt1, Q9D622); Glycerol-3-phosphate acyltransferase

Genes in the diagram:
Gpam

Metabolites:
Coenzyme A; Cytidine monophosphate; Cytidine triphosphate; Dihydroxyacetone phosphate; Glycerol 3-phosphate; Heptadecanoyl-CoA; Hydrogen Ion; LysoPA(18:0/0:0); NAD; NADH; PA(18:0/18:4(6Z,9Z,12Z,15Z)); PG(16:0/16:0); Phosphate; Pyrophosphate; Stearidonoyl-CoA; Water

References:
PMID 3027100, PMID 3755721, PMID 3015943, PMID 1721057, PMID 16682971, PMID 16141072